Transport Inner Membrane in an organism or community that the file does not name
Subsystem of 135 (SBRG/bigg_models), a genome-scale metabolic model of an organism or community that the file does not name. It holds 7 reactions and 5 genes.

1. Tartrate facilitated transport periplasm (TARTRtpp)
   L-tartrate [periplasm] <=> L-tartrate [cytosol]

2. 4 hydroxyphenylacetate transport in via proton symport periplasm (4HOXPACt2pp)
   4-Hydroxyphenylacetate [periplasm] + H+ [periplasm] => H+ [cytosol] + 4-Hydroxyphenylacetate [cytosol]
   Genes: ECIAI1_4569

3. Aminoimidazole riboside facilitated transport periplasm (AIRStpp)
   Aminoimidazole-riboside [periplasm] <=> Aminoimidazole-riboside [cytosol]

4. L cystine uptake via ABC system periplasm (CYSIabcpp), EC 3.6.3.21
   H2O [cytosol] + L-Cystine [periplasm] + ATP [cytosol] => H+ [cytosol] + ADP [cytosol] + Phosphate [cytosol] + L-Cystine [cytosol]

5. Oxaloacetate transport via proton symport 2 H  periplasm (OAAt2_2pp)
   Oxaloacetate [periplasm] + 2 H+ [periplasm] => Oxaloacetate [cytosol] + 2 H+ [cytosol]
   Genes: ECIAI1_3679

6. Cellobiose transport via PEPPyr  periplasm (CLBptspp)
   Cellobiose [periplasm] + Phosphoenolpyruvate [cytosol] => Pyruvate [cytosol] + Cellobiose 6 phosphate [cytosol]
   Genes: ECIAI1_1548 and ECIAI1_1549 and ECIAI1_1550

7. Salicin transport via PEPPyr  periplasm (SALCptspp)
   Salicin [periplasm] + Phosphoenolpyruvate [cytosol] => Pyruvate [cytosol] + Salicin 6 phosphate [cytosol]
   Genes: ECIAI1_1548 and ECIAI1_1549 and ECIAI1_1550

Genes: ECIAI1_4569, ECIAI1_3679, ECIAI1_1548, ECIAI1_1549, ECIAI1_1550